Nucleotide interconversion in Anaerotruncus sp G3 2012
Subsystem of AGORA2 Anaerotruncus sp G3 2012, a genome-scale metabolic model of Anaerotruncus sp G3 2012, version 2.01. It holds 35 reactions and 26 genes.

1. Adenylate Kinase, EC 2.7.4.3
   AMP + ATP <=> 2 ADP  (cytosol)
   Genes: C814_RS21630
   Rhea 12976; KEGG R00127; MetaNetX MNXR95450

2. adenylate kinase (dTTP)
   AMP + dTTP <=> ADP + dTDP  (cytosol)

3. Adentylate Kinase (GTP), EC 2.7.4.10, 2.7.4.4
   AMP + GTP <=> ADP + GDP  (cytosol)
   MetaNetX MNXR95452

4. adenylate kinase (CTP)
   AMP + CTP <=> ADP + CDP  (cytosol)

5. Cytidylate Kinase (CMP), EC 2.7.4.14, 2.7.4.25
   ATP + CMP <=> ADP + CDP  (cytosol)
   Genes: C814_RS14445 or C814_RS06070 or C814_RS17500 or C814_RS06965 or C814_RS17665 or C814_RS06330
   Rhea 11603; KEGG R00512; MetaNetX MNXR97047

6. Adenosine Kinase, EC 2.7.1.20, 2.7.1.74
   Adenosine + ATP => ADP + AMP + H+  (cytosol)
   Rhea 20827; KEGG R00185; MetaNetX MNXR95456

7. ADPribose Diphosphatase, EC 3.6.1.13
   ADPribose + H2O => AMP + 2 H+ + alpha-D-Ribose 5-phosphate  (cytosol)
   Genes: C814_RS21455
   MetaNetX MNXR95480

8. Adenylosuccinate Synthase, EC 6.3.4.4
   L-aspartate + GTP + IMP => N6-(1,2-Dicarboxyethyl)-AMP + GDP + 2 H+ + phosphate  (cytosol)
   Genes: C814_RS16230
   Rhea 15756; KEGG R01135; MetaNetX MNXR95495

9. AMP nucleosidase, EC 3.2.2.4
   AMP + H2O => Adenine + alpha-D-Ribose 5-phosphate  (cytosol)
   MetaNetX MNXR68363

10. adenine deaminase, EC 3.5.4.2
   Adenine + H2O + H+ => Hypoxanthine + Ammonium  (cytosol)
   Genes: C814_RS08390
   Rhea 23691; KEGG R01244; MetaNetX MNXR95443

11. hypoxanthine dehydrogenase, EC 1.17.1.4
   H2O + Hypoxanthine + NAD+ => H+ + NADH + Xanthine  (cytosol)
   Genes: (C814_RS11810 or C814_RS11825) or (C814_RS11830 or C814_RS11805)
   Rhea 24673; KEGG R01768; MetaNetX MNXR100747

12. Purine-Nucleoside Phosphorylase (Xanthosine), EC 2.4.2.-, 2.4.2.1
   phosphate + xanthosine <=> alpha-D-Ribose 1-phosphate + Xanthine  (cytosol)
   Genes: C814_RS16055 or C814_RS23030
   Rhea 27641; KEGG R02297; MetaNetX MNXR103349

13. Purine-Nucleoside Phosphorylase (Adenosine), EC 2.4.2.1
   Adenosine + phosphate <=> Adenine + alpha-D-Ribose 1-phosphate  (cytosol)
   Genes: C814_RS23030 or C814_RS16055
   Rhea 27645; KEGG R01561; MetaNetX MNXR103343

14. 3, 5-Bisphosphate Nucleotidase, EC 3.1.3.7, 3.1.3.97
   H2O + adenosine 3,5-bismonophosphate(4-) => AMP + phosphate  (cytosol)
   Rhea 10043; KEGG R00188; MetaNetX MNXR96321

15. ATPcytidine 5-Phosphotransferase, EC 2.7.1.213, 2.7.1.48
   ATP + Cytidine => ADP + CMP + H+  (cytosol)
   Genes: C814_RS0103610
   Rhea 24677; KEGG R00513; MetaNetX MNXR97041

16. cytidine kinase (GTP), EC 2.7.1.213, 2.7.1.48
   Cytidine + GTP => CMP + GDP + H+  (cytosol)
   Genes: C814_RS0103610
   Rhea 28165; KEGG R00517; MetaNetX MNXR97042

17. ITPcytidine 5-phosphotransferase, EC 2.7.4.14
   Cytidine + ITP(3-) => CMP + H+ + IDP(3-)  (cytosol)
   Genes: C814_RS17665 or C814_RS06330 or C814_RS14445 or C814_RS06070 or C814_RS17500 or C814_RS06965
   MetaNetX MNXR73711

18. Cytidylate Kinase (dCMP), EC 2.7.4.13, 2.7.4.14, 2.7.4.25
   ATP + dCMP <=> ADP + dCDP  (cytosol)
   Genes: C814_RS06965 or C814_RS17500 or C814_RS14445 or C814_RS06070 or C814_RS06330 or C814_RS17665
   Rhea 25097; KEGG R01665; MetaNetX MNXR97053

19. Deoxyguanylate Kinase (dGMP:ATP), EC 2.7.4.12, 2.7.4.13, 2.7.4.8
   ATP + dGMP <=> ADP + dGDP  (cytosol)
   Genes: C814_RS13115
   Rhea 12700; KEGG R02090; MetaNetX MNXR97320

20. DTMP Kinase, EC 2.7.4.12, 2.7.4.13, 2.7.4.9
   ATP + dTMP => ADP + dTDP  (cytosol)
   Genes: C814_RS06415
   Rhea 13520; KEGG R02094; MetaNetX MNXR97804

21. Deoxyuridine Phosphorylase, EC 2.4.2.1, 2.4.2.2, 2.4.2.3, 2.4.2.4
   Deoxyuridine + phosphate <=> 2-Deoxy-D-ribose 1-phosphate + uracil  (cytosol)
   Genes: (C814_RS23030 or C814_RS16055) or C814_RS18370
   Rhea 22827; KEGG R02484; MetaNetX MNXR97818

22. IMP Dehydrogenase, EC 1.1.1.205
   H2O + IMP + NAD+ => H+ + NADH + Xanthosine 5-phosphate  (cytosol)
   Genes: C814_RS16615
   Rhea 11711; KEGG R01130; MetaNetX MNXR100830

23. GMP Synthase, EC 6.3.5.2
   ATP + L-glutamine + H2O + Xanthosine 5-phosphate => AMP + L-glutamate + GMP + 2 H+ + Diphosphate  (cytosol)
   Genes: C814_RS10260 or C814_RS16965
   Rhea 11683; KEGG R01231; MetaNetX MNXR100384

24. Guanylate Kinase (GMP:ATP), EC 2.7.4.8
   ATP + GMP <=> ADP + GDP  (cytosol)
   Genes: C814_RS13115
   Rhea 20783; KEGG R00332; MetaNetX MNXR100144

25. guanylate kinase (GMPdATP), EC 2.7.4.8
   dATP + GMP <=> dADP + GDP  (cytosol)
   Genes: C814_RS13115
   MetaNetX MNXR69139

26. ATP:AMP Phosphotransferase Ec:2.7.4.11
   ATP + dAMP(2-) <=> ADP + dADP  (cytosol)
   Genes: C814_RS21630
   MetaNetX MNXR68634

27. Nucleoside-Diphosphate Kinase (ATP:UDP), EC 2.7.4.6
   ATP + UDP <=> ADP + UTP  (cytosol)
   Rhea 25101; KEGG R00156; MetaNetX MNXR101935

28. UTPcytidine 5-phosphotransferase, EC 2.7.1.48
   Cytidine + UTP => CMP + H+ + UDP  (cytosol)
   Genes: C814_RS0103610
   MetaNetX MNXR73672

29. ribonucleoside-triphosphate reductase (UTP), EC 1.17.4.2
   Reduced thioredoxin + UTP => dUTP + H2O + Oxidized thioredoxin  (cytosol)
   Genes: C814_RS20460 or C814_RS20455
   KEGG R02023; MetaNetX MNXR104079

30. ribonucleoside-triphosphate reductase (ATP), EC 1.17.4.2
   ATP + Reduced thioredoxin => dATP + H2O + Oxidized thioredoxin  (cytosol)
   Genes: C814_RS20460 or C814_RS20455
   KEGG R02014; MetaNetX MNXR104070

31. ribonucleoside-triphosphate reductase (GTP), EC 1.17.4.2
   GTP + Reduced thioredoxin => dGTP + H2O + Oxidized thioredoxin  (cytosol)
   Genes: C814_RS20455 or C814_RS20460
   KEGG R02020; MetaNetX MNXR104073

32. Nucleoside triphosphate tripolyhydrolase, EC 3.1.5.1
   dGTP + H2O => Deoxyguanosine + triphosphate(5-)  (cytosol)
   Genes: C814_RS16525
   MetaNetX MNXR69563

33. adenylate kinase (Inorganic triphosphate), EC 2.7.4.3
   AMP + triphosphate(5-) <=> ADP + Diphosphate  (cytosol)
   Genes: C814_RS21630
   MetaNetX MNXR480

34. ribonucleoside-triphosphate reductase (CTP), EC 1.17.4.2
   CTP + Reduced thioredoxin => dCTP + H2O + Oxidized thioredoxin  (cytosol)
   Genes: C814_RS20455 or C814_RS20460
   KEGG R02022; MetaNetX MNXR104076

35. uridylate kinase (UMP), EC 2.7.4.22
   ATP + UMP => ADP + UDP  (cytosol)

Genes: C814_RS08390, C814_RS21630, C814_RS21455, C814_RS16230, C814_RS0103610, C814_RS17665, C814_RS06330, C814_RS14445, C814_RS06070, C814_RS17500, C814_RS06965, C814_RS13115, C814_RS06415, C814_RS23030, C814_RS16055, C814_RS18370, C814_RS10260, C814_RS16965, C814_RS11810, C814_RS11825, C814_RS11830, C814_RS11805, C814_RS16615, C814_RS16525, C814_RS20460, C814_RS20455